filtered-Reactions.tbl (DriesClose/Validation-PaRMMoSaHN): L-homoserine biosynthesis
Organism: an organism or community that the file does not name
4 reactions and 3 genes.

reaction | equation | compartment | EC | gene rule | PMID
ATP:L-aspartate 4-phosphotransferase | ATP + L-Aspartate ⇌ ADP + 4-Phospho-L-aspartate | cytosol | 2.7.2.4 | EABAIN_04025 | -
L-Aspartate-4-semialdehyde:NADP+ oxidoreductase (phosphorylating) | Phosphate + NADP + L-Aspartate4-semialdehyde ⇌ H+ + NADPH + 4-Phospho-L-aspartate | cytosol | 1.2.1.11 | EABAIN_08735 | -
L-Homoserine:NAD+ oxidoreductase | H+ + NADH + L-Aspartate4-semialdehyde → NAD + L-Homoserine | cytosol | 1.1.1.3 | EABAIN_06180 | -
L-Homoserine:NADP+ oxidoreductase | H+ + NADPH + L-Aspartate4-semialdehyde → NADP + L-Homoserine | cytosol | 1.1.1.3 | EABAIN_06180 | -

Genes: EABAIN_04025, EABAIN_06180, EABAIN_08735